One subsystem of AGORA2 Staphylococcus aureus subsp aureus VRS8, a genome-scale metabolic model of Staphylococcus aureus subsp aureus VRS8, version 2.01: 9 reactions and 8 genes.

1. 6-phospho-beta-galactosidase, EC 3.2.1.85
   Water + Lactose 6-phosphate ⇌ 6-Phospho-D-galactose + D-glucose  (cytosol)

2. 6-phospho-beta-galactosidase, EC 3.2.1.85
   Water + Lactose 6-phosphate ⇌ 6-Phospho-D-galactose + beta D-glucose  (cytosol)
   Genes: MQO_RS15445
   MetaNetX MNXR59466

3. galactose-6-phosphate isomerase, EC 5.3.1.26
   6-Phospho-D-galactose ⇌ D-Tagatose 6-phosphate  (cytosol)
   Genes: MQO_RS20575 or MQO_RS20570
   MetaNetX MNXR55526

4. Galactitol-1-phosphate dehydrogenase, EC 1.1.1.251
   Galactitol 1-phosphate + Nicotinamide adenine dinucleotide ⇌ proton + Nicotinamide adenine dinucleotide - reduced + D-Tagatose 6-phosphate  (cytosol)
   Genes: MQO_RS06655
   MetaNetX MNXR2713

5. Galactokinase, EC 2.7.1.6
   ATP + D-Galactose → ADP + D-galactopyranose 1-phosphate + proton  (cytosol)
   MetaNetX MNXR32659

6. UDPglucose-Hexose-1-Phosphate Uridylyltransferase, EC 2.7.7.12
   D-galactopyranose 1-phosphate + UDPglucose ⇌ D-Glucose 1-phosphate + UDP-D-galactose(2-)  (cytosol)
   KEGG R00955; MetaNetX MNXR105090

7. UTP-Glucose-1-Phosphate Uridylyltransferase, EC 2.7.7.9
   D-Glucose 1-phosphate + proton + UTP ⇌ Diphosphate + UDPglucose  (cytosol)
   Genes: MQO_RS16955
   MetaNetX MNXR69105

8. UDPglucose 4-Epimerase, EC 5.1.3.2
   UDPglucose ⇌ UDP-D-galactose(2-)  (cytosol)
   Genes: MQO_RS06240 or MQO_RS06065
   KEGG R00291; MetaNetX MNXR105057

9. Tagatose-bisphosphate aldolase, EC 4.1.2.40
   D-Tagatose 1,6-biphosphate ⇌ Dihydroxyacetone phosphate + Glyceraldehyde 3-phosphate  (cytosol)
   Genes: MQO_RS15460
   MetaNetX MNXR51075

Genes: MQO_RS15445, MQO_RS20575, MQO_RS20570, MQO_RS16955, MQO_RS06655, MQO_RS15460, MQO_RS06240, MQO_RS06065

Subsystem: Galactose metabolism